Glutathione metabolism in Staphylococcus aureus subsp aureus 21305
Subsystem of AGORA2 Staphylococcus aureus subsp aureus 21305, a genome-scale metabolic model of Staphylococcus aureus subsp aureus 21305, version 2.01. It holds 6 reactions and 4 genes.

reaction | equation | compartment | EC | gene rule | PMID
(5-Glutamyl)-peptide:amino-acid 5-glutamyltransferase | L-3-Cyanoalanine + L-glutamate + proton <=> gamma-Glutamyl-beta-cyanoalanine + Water | cytosol | 2.3.2.2 | SA21305_RS07150 | -
(5-Glutamyl)-peptide:amino-acid 5-glutamyltransferase | L-3-Cyanoalanine + L-glutamate + 2 proton => gamma-Glutamyl-3-aminopropiononitrile + Carbon dioxide + Water | cytosol | 2.3.2.2 | SA21305_RS07150 | -
Alanyl Aminopeptidase (Cys-Gly) | L-cysteinylglycine + Water => L-cysteine + Glycine | cytosol | 3.4.11.1, 3.4.11.2, 3.4.11.23, 3.4.13.-, 3.4.13.18 | SA21305_RS13165 or SA21305_RS04165 or SA21305_RS15800 | -
Gamma-Glutamylcysteine Synthetase | ATP + L-cysteine + L-glutamate => ADP + gamma-L-Glutamyl-L-cysteine + proton + hydrogenphosphate | cytosol | 6.3.2.2 | - | -
Glutathione Synthetase | ATP + gamma-L-Glutamyl-L-cysteine + Glycine => ADP + Reduced glutathione + proton + hydrogenphosphate | cytosol | 6.3.2.3 | - | -
Gamma-glutamyltransferase | L-cysteinylglycine + L-glutamate => Reduced glutathione + Water | cytosol | 2.3.2.2 | SA21305_RS07150 | -

Genes: SA21305_RS07150, SA21305_RS13165, SA21305_RS04165, SA21305_RS15800